Amino sugar and nucleotide sugar metabolism in Saccharomyces cerevisiae S288C
Subsystem of Model Exported from COBRA Toolbox (hongzhonglu/yeast_GEM_multi_omics_analysis), a genome-scale metabolic model of Saccharomyces cerevisiae S288C. It holds 4 reactions and 4 genes.

- alpha-D-glucosamine 6-phosphate + H2O => ammonium + D-fructose 6-phosphate in the cytoplasm. glucosamine-6-phosphate deaminase, no gene assigned.
- acetyl-CoA + alpha-D-glucosamine 6-phosphate => CoA + H+ + N-acetyl-D-glucosamine 6-phosphate in the cytoplasm. N-acetylglucosamine-6-phosphate synthase, encoded by GNA1. alternative MetaNetX ID MNXR124394 (PR #220) | rxnDirection curated (PR #227)
- NADH + 2 Ferricytochrome b5 <=> H+ + NAD + 2 Ferrocytochrome b5 in the cytoplasm. NADH:ferricytochrome-b5 oxidoreductase, encoded by CBR1 or PGA3. added after new annotation (PR #142)
- NADH + 2 Ferricytochrome b5 <=> H+ + NAD + 2 Ferrocytochrome b5 in the cytoplasm. NADH-cytochrome b5 reductase 1 (EC 1.6.2.2) (Microsomal cytochrome b reductase) (P35), encoded by CBR1 or MCR1 or PGA3. added after new annotation (PR #142)